One subsystem of Aliivibrio_salmonicida_A_NWS_MAG_00012_testmultiplegenomes (TheMEMOLab/SalmonMicrobialGenomeAtlas_SMGA), a genome-scale metabolic model of Aliivibrio salmonicida: 16 reactions and 16 genes.

- 2-Dehydro-3-deoxy-D-gluconate 6-phosphate <=> Glyceraldehyde 3-phosphate + Pyruvate in the cytosol. 2-dehydro-3-deoxy-D-gluconate-6-phosphate, encoded by Aliivibrio_salmonicida_A_NWS_MAG_00012__testmultiplegenomes.RAST.CDS.174 or Aliivibrio_salmonicida_A_NWS_MAG_00012__testmultiplegenomes.RAST.CDS.191 or Aliivibrio_salmonicida_A_NWS_MAG_00012__testmultiplegenomes.RAST.CDS.2074.
- 2-deoxy-D-ribose 5-phosphate(2-) <=> Acetaldehyde + Glyceraldehyde 3-phosphate in the cytosol. 2-Deoxy-D-ribose-5-phosphate acetaldehyde-lyase, encoded by Aliivibrio_salmonicida_A_NWS_MAG_00012__testmultiplegenomes.RAST.CDS.1563.
- Glyceraldehyde 3-phosphate + Sedoheptulose 7-phosphate <=> D-Erythrose 4-phosphate + D-Fructose 6-phosphate in the cytosol. Transaldolase (EC 2.2.1.2), encoded by Aliivibrio_salmonicida_A_NWS_MAG_00012__testmultiplegenomes.RAST.CDS.2795.
- Sedoheptulose 1,7-bisphosphate <=> Dihydroxyacetone phosphate + D-Erythrose 4-phosphate in the cytosol. Sedoheptulose 1,7-bisphosphate D-glyceraldehyde-3-phosphate-lyase (EC 4.1.2, 4.1.2.13), encoded by Aliivibrio_salmonicida_A_NWS_MAG_00012__testmultiplegenomes.RAST.CDS.1894.
- D-Erythrose 4-phosphate + D-xylulose 5-phosphate(2-) <=> D-Fructose 6-phosphate + Glyceraldehyde 3-phosphate in the cytosol. Transketolase (EC 2.2.1.1), encoded by Aliivibrio_salmonicida_A_NWS_MAG_00012__testmultiplegenomes.RAST.CDS.1192 or Aliivibrio_salmonicida_A_NWS_MAG_00012__testmultiplegenomes.RAST.CDS.2794.
- alpha-D-Ribose 5-phosphate + D-xylulose 5-phosphate(2-) <=> Glyceraldehyde 3-phosphate + Sedoheptulose 7-phosphate in the cytosol. Transketolase (EC 2.2.1.1), encoded by Aliivibrio_salmonicida_A_NWS_MAG_00012__testmultiplegenomes.RAST.CDS.2794 or Aliivibrio_salmonicida_A_NWS_MAG_00012__testmultiplegenomes.RAST.CDS.1192.
- ATP + Sedoheptulose 7-phosphate => ADP + H+ + Sedoheptulose 1,7-bisphosphate in the cytosol. ATPSedoheptulose 7-phosphate 1-phosphotransferase (EC 2.7.1, 2.7.1.11), encoded by Aliivibrio_salmonicida_A_NWS_MAG_00012__testmultiplegenomes.RAST.CDS.1408.
- D-Glucose 6-phosphate + NADP+ <=> 6-phospho-D-glucono-1,5-lactone + H+ + NADPH in the cytosol. Glucose 6-Phosphate Dehydrogenase (EC 1.1.1.363, 1.1.1.49), encoded by Aliivibrio_salmonicida_A_NWS_MAG_00012__testmultiplegenomes.RAST.CDS.112.
- 6-phospho-D-glucono-1,5-lactone + H2O => 6-Phospho-D-gluconate + H+ in the cytosol. 6-Phosphogluconolactonase (EC 3.1.1.31), encoded by Aliivibrio_salmonicida_A_NWS_MAG_00012__testmultiplegenomes.RAST.CDS.111.
- 6-Phospho-D-gluconate + NADP+ => CO2 + NADPH + D-ribulose 5-phosphate(2-) in the cytosol. Phosphogluconate Dehydrogenase (EC 1.1.1.351, 1.1.1.44), encoded by Aliivibrio_salmonicida_A_NWS_MAG_00012__testmultiplegenomes.RAST.CDS.110 or Aliivibrio_salmonicida_A_NWS_MAG_00012__testmultiplegenomes.RAST.CDS.110.
- D-ribulose 5-phosphate(2-) <=> D-xylulose 5-phosphate(2-) in the cytosol. Ribulose 5-Phosphate 3-Epimerase (EC 5.1.3.1), encoded by Aliivibrio_salmonicida_A_NWS_MAG_00012__testmultiplegenomes.RAST.CDS.71.
- alpha-D-Ribose 5-phosphate <=> D-ribulose 5-phosphate(2-) in the cytosol. Ribose-5-Phosphate Isomerase (EC 5.3.1.6), encoded by Aliivibrio_salmonicida_A_NWS_MAG_00012__testmultiplegenomes.RAST.CDS.780.
- 6-Phospho-D-gluconate + NAD+ => CO2 + NADH + D-ribulose 5-phosphate(2-) in the cytosol. phosphogluconate dehydrogenase, NAD-dependent, encoded by Aliivibrio_salmonicida_A_NWS_MAG_00012__testmultiplegenomes.RAST.CDS.110.
- alpha-D-Ribose 1-phosphate <=> alpha-D-Ribose 5-phosphate in the cytosol. Phosphopentomutase (EC 5.4.2, 5.4.2.2, 5.4.2.7), encoded by Aliivibrio_salmonicida_A_NWS_MAG_00012__testmultiplegenomes.RAST.CDS.1565.
- ATP + alpha-D-Ribose 5-phosphate <=> AMP + H+ + 5-Phospho-alpha-D-ribose 1-diphosphate in the cytosol. Phosphoribosylpyrophosphate Synthetase (EC 2.7.6.1), encoded by Aliivibrio_salmonicida_A_NWS_MAG_00012__testmultiplegenomes.RAST.CDS.836.
- 2-Deoxy-D-ribose 1-phosphate <=> 2-deoxy-D-ribose 5-phosphate(2-) in the cytosol. 2-Deoxy-D-Ribose 1-Phosphate 1, 5-Phosphomutase Ec:5.4.2.7, encoded by Aliivibrio_salmonicida_A_NWS_MAG_00012__testmultiplegenomes.RAST.CDS.1565.

Subsystem: Pentose phosphate pathway